# Ubiquinone and other terpenoid-quinone biosynthesis - Commensalibacter melissae AMU001
KEGG pathway coq00130
Organism: Commensalibacter melissae AMU001 (Prokaryotes > Bacteria > Alphaproteobacteria > Commensalibacter)
Derived from the reference map by orthology, which does not show that the pathway is active here.
Class: Metabolism > Metabolism of cofactors and vitamins

[Ubiquinone biosynthesis, prokaryotes, chorismate (+ polyprenyl-PP) => ubiquinol (module M00117, partly present)]
(1) Chorismate <=> 4-Hydroxybenzoate. 4-Hydroxybenzoate + Pyruvate <=> Chorismate (R01302, EC 4.1.3.40). Catalysed by chorismate lyase: D9V35_06780.
(2) 4-Hydroxybenzoate + all-trans-Polyprenyl diphosphate => 4-Hydroxy-3-polyprenylbenzoate. all-trans-Polyprenyl diphosphate + 4-Hydroxybenzoate <=> 4-Hydroxy-3-polyprenylbenzoate + Diphosphate (R05000, EC 2.5.1.39). Catalysed by 4-hydroxybenzoate polyprenyltransferase: D9V35_09145.
(3) 4-Hydroxy-3-polyprenylbenzoate => 2-Polyprenylphenol. Reaction R04985. No gene is listed for this step.
(4) 2-Polyprenylphenol => 2-Polyprenyl-6-hydroxyphenol. Reaction R08768. No gene is listed for this step.
(5) 2-Polyprenyl-6-hydroxyphenol => 2-Polyprenyl-6-methoxyphenol. 2-Polyprenyl-6-hydroxyphenol + S-Adenosyl-L-methionine <=> 2-Polyprenyl-6-methoxyphenol + S-Adenosyl-L-homocysteine (R08769, EC 2.1.1.222). Catalysed by 2-polyprenyl-6-hydroxyphenyl methylase / 3-demethylubiquinone-9 3-methyltransferase: ubiG (D9V35_00765).
(6) 2-Polyprenyl-6-methoxyphenol => 2-Methoxy-6-all-trans-polyprenyl-1,4-benzoquinol. Reaction R12658. No gene is listed for this step.
(7) 2-Methoxy-6-all-trans-polyprenyl-1,4-benzoquinol => 5-Methoxy-2-methyl-3-(all-trans-polyprenyl)benzene-1,4-diol. S-Adenosyl-L-methionine + 2-Methoxy-6-all-trans-polyprenyl-1,4-benzoquinol <=> S-Adenosyl-L-homocysteine + 5-Methoxy-2-methyl-3-(all-trans-polyprenyl)benzene-1,4-diol (R09737, EC 2.1.1.201). Catalysed by demethylmenaquinone methyltransferase / 2-methoxy-6-polyprenyl-1,4-benzoquinol methylase: D9V35_04575.
(8) 5-Methoxy-2-methyl-3-(all-trans-polyprenyl)benzene-1,4-diol => 3-Demethylubiquinol. Reaction R12067. No gene is listed for this step.
(9) 3-Demethylubiquinol => Ubiquinol. S-Adenosyl-L-methionine + 3-Demethylubiquinol <=> S-Adenosyl-L-homocysteine + Ubiquinol (R12657, EC 2.1.1.64). Catalysed by 2-polyprenyl-6-hydroxyphenyl methylase / 3-demethylubiquinone-9 3-methyltransferase: ubiG.

[Further reactions]
  Demethylmenaquinol => Menaquinol. Demethylmenaquinol + S-Adenosyl-L-methionine <=> Menaquinol + S-Adenosyl-L-homocysteine (R09736, EC 2.1.1.163). Catalysed by demethylmenaquinone methyltransferase / 2-methoxy-6-polyprenyl-1,4-benzoquinol methylase: D9V35_04575.
  2-Polyprenyl-6-methoxy-1,4-benzoquinone + S-Adenosyl-L-methionine <=> 2-Polyprenyl-3-methyl-6-methoxy-1,4-benzoquinone + S-Adenosyl-L-homocysteine (R08774). Catalysed by demethylmenaquinone methyltransferase / 2-methoxy-6-polyprenyl-1,4-benzoquinol methylase: D9V35_04575.
